Gut microbiome atlas model msp_1052: Taurine and hypotaurine metabolism
Organism: Bacteroidales bacterium 52 46 (metagenomic species pangenome msp_1052)
3 reactions.
The model file names no subsystems; reactions are grouped by the subsystem or pathway that their identifiers have in BiGG, VMH, KEGG or MetaCyc, so a group may be only a fragment of its pathway.

1. Acetyl-CoA:orthophosphate acetyltransferase, EC 2.3.1.8
   Phosphate + Acetyl-CoA + H+ ⇌ CoA + Acetylphosphate  (cytosol)

2. ATP:acetate phosphotransferase, EC 2.7.2.1, 2.7.2.15
   ADP + Acetylphosphate → ATP + Acetate + H+  (cytosol)

3. rxn01758
   H2O + NAD + 3-Sulfinoalanine → NADH + H+ + L-Cysteate  (cytosol)